Styrene degradation in Fusobacterium necrophorum (metagenomic species pangenome msp_0574c)
Subsystem of Gut microbiome atlas model msp_0574c, a genome-scale metabolic model of Fusobacterium necrophorum (metagenomic species pangenome msp_0574c). It holds 4 reactions.
The model file names no subsystems; reactions are grouped by the subsystem or pathway that their identifiers have in BiGG, VMH, KEGG or MetaCyc, so a group may be only a fragment of its pathway.

1. 2-Hydroxy-6-oxoocta-2,4,7-trienoate formylhydrolase, EC 3.7.1.9
   H2O + 2-Hydroxy-6-oxoocta-2,4,7-trienoate -> H+ + Acrylate + Oxopent-4-enoate  (cytosol)

2. rxn03799, EC 2.8.3.12
   Acetyl-CoA + Acrylate <-> Acetate + Acrylyl-CoA  (cytosol)

3. rxn03798, EC 2.8.3.1
   Acetate + Lactoyl-CoA <-> Acetyl-CoA + L-Lactate  (cytosol)

4. AMID5, EC 3.5.1.4
   H2O + Acrylamide -> NH3 + Acrylate  (cytosol)